KBase model GCF_000196355.1: Peptidoglycan biosynthesis
Organism: Nitrosospira multiformis ATCC 25196
7 reactions and 4 genes.
The model file names no subsystems; reactions are grouped by the subsystem or pathway that their identifiers have in BiGG, VMH, KEGG or MetaCyc, so a group may be only a fragment of its pathway.

- H2O + Bactoprenyl diphosphate -> Phosphate + 2 H+ + Undecaprenylphosphate in the cytosol. Undecaprenyl-diphosphate phosphohydrolase (EC 3.6.1.27), encoded by NMUL_RS11935.
- Undecaprenylphosphate + UDPMurAc(oyl-L-Ala-D-gamma-Glu-L-Lys-D-Ala-D-Ala) <-> UMP + MurAc(oyl-L-Ala-D-gamma-Glu-L-Lys-D-Ala-D-Ala)-diphospho- undecaprenol in the cytosol. UDPMurAc(oyl-L-Ala-D-gamma-Glu-L-Lys-D-Ala-D-Ala):undecaprenyl-phosphate phospho-N-acetylmuramoyl-pentapeptide-transferase (EC 2.7.8.13), encoded by NMUL_RS13025.
- Undecaprenylphosphate + UDP-N-acetylmuramoyl-L-alanyl-D-glutamyl-6-carboxy-L-lysyl-D-alanyl- D-alanine <-> UMP + Undecaprenyl-diphospho-N-acetylmuramoyl-L-alanyl-D-glutamyl-meso-2-6-diaminopimeloyl-D-alanyl-D-alanine in the cytosol. UDP-N-acetylmuramoyl-L-alanyl-gamma-D-glutamyl-meso-2,6-diaminopimeloyl-D-alanyl-D-alanine:undecaprenyl-phosphate phospho-N-acetylmuramoyl-pentapeptide-transferase (EC 2.7.8.13), encoded by NMUL_RS13025.
- UDP-N-acetylglucosamine + Undecaprenyl-diphospho-N-acetylmuramoyl-L-alanyl-D-glutamyl-meso-2-6-diaminopimeloyl-D-alanyl-D-alanine <-> UDP + Undecaprenyl-diphospho-N-acetylmuramoyl--N-acetylglucosamine-L-ala-D-glu-meso-2-6-diaminopimeloyl-D-ala-D-ala in the cytosol. UDP-N-acetyl-D-glucosamine:undecaprenyl-diphospho-N-acetylmuramoyl-L-alanyl-gamma-D-glutamyl-meso-2,6-diaminopimeloyl-D-alanyl-D-alanine 4-beta-N-acetylglucosaminlytransferase (EC 2.4.1.227), encoded by NMUL_RS13010.
- ATP + NH3 + Undecaprenyl-diphospho-N-acetylmuramoyl--N-acetylglucosamine-L-ala-D-glu-meso-2-6-diaminopimeloyl-D-ala-D-ala -> ADP + Phosphate + H+ + Undecaprenyl-diphospho-N-acetylmuramoyl-(N-acetylglucosamine)-L-alanyl-D-glutaminyl-meso-2,6-diaminopimeloyl-D-alanyl-D-alanine in the cytosol. Undecaprenyl-diphospho-N-acetylmuramoyl-(N-acetylglucosamine)- (EC 6.3.1.2), encoded by NMUL_RS11945.
- UDP-N-acetylglucosamine + MurAc(oyl-L-Ala-D-gamma-Glu-L-Lys-D-Ala-D-Ala)-diphospho- undecaprenol <-> UDP + Undecaprenyl-diphospho-N-acetylmuramoyl-(N-acetylglucosamine)-L-alanyl-gamma-D-glutamyl-L-lysyl-D-alanyl-D-alanine in the cytosol. UDP-N-acetyl-D-glucosamine:N-acetyl-alpha-D-muramyl(oyl-L-Ala-gamma-D-Glu-L-Lys-D-Ala-D-Ala)-diphosphoundecaprenol 4-beta-N-acetylglucosaminlytransferase (EC 2.4.1.227), encoded by NMUL_RS13010.
- ATP + NH3 + Undecaprenyl-diphospho-N-acetylmuramoyl-(N-acetylglucosamine)-L-alanyl-gamma-D-glutamyl-L-lysyl-D-alanyl-D-alanine -> ADP + Phosphate + H+ + Undecaprenyl-diphospho-N-acetylmuramoyl-(N-acetylglucosamine)-L-alanyl-D-isoglutaminyl-L-lysyl-D-alanyl-D-alanine in the cytosol. Undecaprenyl-diphospho-N-acetylmuramoyl-(N-acetylglucosamine)-L-alanyl-gamma-D-glutamyl-L-lysyl-D-alanyl-D-alanine:ammonia ligase (ADP-forming) (EC 6.3.5.-), encoded by NMUL_RS11945.